One subsystem of Path2Models BMID000000141839, a genome-scale metabolic model of Escherichia coli O6:K15:H31 (strain 536 / UPEC): 16 reactions and 27 genes.
The model assigns no subsystems; reactions are grouped by the KEGG pathway of their KEGG reaction, so a group may be only a fragment of its pathway. Arrows are two-way because the pipeline did not curate directions.

reaction | equation | compartment | EC | gene rule | PMID
ATP:L-aspartate 4-phosphotransferase | ATP + L-aspartate(1-) ⇌ 4-phosphonato-L-aspartic acid(2-) + ADP | intracellular | 2.7.2.4 | ECP_0002 or ECP_4149 or ECP_4242 or MetaCyc_GIY5_4283_MONOMER | -
L-Aspartate-4-semialdehyde:NADP+ oxidoreductase (phosphorylating) | H(+) + 4-phosphonato-L-aspartic acid(2-) + NADPH ⇌ L-aspartate 4-semialdehyde + NADP(+) + phosphate | intracellular | 1.2.1.11 | ECP_3527 or MetaCyc_GIY5_3557_MONOMER | -
L-Homoserine:NAD+ oxidoreductase | H(+) + NADH(2-) + L-aspartate 4-semialdehyde ⇌ L-homoserine zwitterion + NAD(+) | intracellular | 1.1.1.3 | ECP_0002 or ECP_4149 | -
L-homoserine:NADP+ oxidoreductase | H(+) + L-aspartate 4-semialdehyde + NADPH ⇌ L-homoserine zwitterion + NADP(+) | intracellular | 1.1.1.3 | ECP_0002 or ECP_4149 or MetaCyc_GIY5_2_MONOMER | -
2,3,4,5-Tetrahydrodipicolinate:NADP+ oxidoreductase | H(+) + NADPH + (S)-2,3-dihydrodipicolinate ⇌ (S)-2,3,4,5-tetrahydrodipicolinate(2-) + NADP(+) | intracellular | 1.3.1.26 | ECP_0029 | -
2,3,4,5-Tetrahydrodipicolinate:NAD+ oxidoreductase | H(+) + NADH(2-) + (S)-2,3-dihydrodipicolinate ⇌ (S)-2,3,4,5-tetrahydrodipicolinate(2-) + NAD(+) | intracellular | 1.3.1.26 | ECP_0029 | -
Succinyl-CoA:2,3,4,5-tetrahydropyridine-2,6-dicarboxylate N-succinyltransferase | H2O + (S)-2,3,4,5-tetrahydrodipicolinate(2-) + succinyl-CoA(5-) ⇌ CoA + L-2-succinylamino-6-oxoheptanedioate(3-) | intracellular | 2.3.1.117 | ECP_0174 | -
N-Succinyl-L-2,6-diaminoheptanedioate:2-oxoglutarate amino-transferase | L-2-succinylamino-6-oxoheptanedioate(3-) + L-glutamate ⇌ N-(3-carboxylatopropionyl)-LL-2,6-diaminopimelate(2-) + 2-oxoglutarate | intracellular | 2.6.1.17 | ECP_3450 or MetaCyc_GIY5_3480_MONOMER | -
N-Succinyl-LL-2,6-diaminoheptanedioate amidohydrolase | succinate(2-) + (2S,6S)-2,6-diaminopimelic acid dizwitterion ⇌ N-(3-carboxylatopropionyl)-LL-2,6-diaminopimelate(2-) + H2O | intracellular | 3.5.1.18 | ECP_2485 or MetaCyc_GIY5_2499_MONOMER | -
R04336 | H(+) + H2O + (S)-2,3,4,5-tetrahydrodipicolinate(2-) ⇌ (S)-2-amino-6-oxopimelate | intracellular | 3.5.99.- | - | -
L-aspartate-4-semialdehyde hydro-lyase [adding pyruvate and cyclizing; (2S,4S)-4-hydroxy-2,3,4,5-tetrahydrodipicolinate-forming] | pyruvate + L-aspartate 4-semialdehyde ⇌ H(+) + H2O + (4S)-4-hydroxy-2,3,4,5-tetrahydro-(2S)-dipicolinate | intracellular | 4.3.3.-, 4.3.3.7 | ECP_0695 or ECP_2492 or MetaCyc_GIY5_699_MONOMER or MetaCyc_GIY5_2506_MONOMER | -
UDP-N-acetylmuramoyl-L-alanyl-D-glutamyl-meso-2,6-diaminoheptanedioate:D-alanyl-D-alanine ligase(ADP-forming) | H(+) + UDP-N-acetylmuramoyl-L-alanyl-D-glutamyl-6-carboxy-L-lysyl-D-alanyl-D-alanine + ADP + phosphate ⇌ UDP-N-acetylmuramoyl-L-alanyl-D-gamma-glutamyl-meso-2,6-diaminoheptanedioate(4-) + ATP + D-alanyl-D-alanine | intracellular | 6.3.2.10, 6.3.2.15 | ECP_0088 or MetaCyc_GIY5_86_MONOMER | -
UDP-N-acetylmuramoyl-L-alanyl-D-glutamate:(L)-meso-2,6-diaminoheptanedioate gamma-ligase (ADP-forming) | H(+) + UDP-N-acetylmuramoyl-L-alanyl-D-gamma-glutamyl-meso-2,6-diaminoheptanedioate(4-) + ADP + phosphate ⇌ ATP + meso-2,6-diaminopimelic acid dizwitterion + UDP-N-acetylmuramoyl-L-alanyl-D-glutamate(4-) | intracellular | 6.3.2.13 | ECP_0087 or MetaCyc_GIY5_85_MONOMER | -
LL-2,6-Diaminoheptanedioate 2-epimerase | (2S,6S)-2,6-diaminopimelic acid dizwitterion ⇌ meso-2,6-diaminopimelic acid dizwitterion | intracellular | 5.1.1.7 | ECP_4003 or MetaCyc_GIY5_4035_MONOMER | -
meso-2,6-diaminoheptanedioate carboxy-lyase (L-lysine-forming) | H(+) + meso-2,6-diaminopimelic acid dizwitterion ⇌ CO(2) + L-lysinium(1+) | intracellular | 4.1.1.20 | ECP_2851 or MetaCyc_GIY5_2872_MONOMER | -
2-Hydroxybutane-1,2,4-tricarboxylate hydro-lyase | H2O + but-1-ene-1,2,4-tricarboxylate ⇌ (2R)-homocitrate | intracellular | 4.2.1.114, 4.2.1.36, 4.2.1.79 | ECP_0784 or ECP_1329 | -

Genes: ECP_0002, ECP_4149, ECP_4242, MetaCyc_GIY5_4283_MONOMER, ECP_3527, MetaCyc_GIY5_3557_MONOMER, MetaCyc_GIY5_2_MONOMER, ECP_0088, MetaCyc_GIY5_86_MONOMER, ECP_0695, ECP_2492, MetaCyc_GIY5_699_MONOMER, MetaCyc_GIY5_2506_MONOMER, ECP_0029, ECP_0174, ECP_3450, MetaCyc_GIY5_3480_MONOMER, ECP_2485, MetaCyc_GIY5_2499_MONOMER, ECP_4003, MetaCyc_GIY5_4035_MONOMER, ECP_2851, MetaCyc_GIY5_2872_MONOMER, ECP_0087, MetaCyc_GIY5_85_MONOMER, ECP_0784, ECP_1329

Subsystem: Lysine biosynthesis